One subsystem of AGORA2 Streptococcus agalactiae GB00174, a genome-scale metabolic model of Streptococcus agalactiae GB00174, version 2.01: 11 reactions and 11 genes.

reaction | equation | compartment | EC | gene rule | PMID
acetyl-CoA C-acyltransferase (butanoyl-CoA) (r) | Acetyl-CoA + Butanoyl-CoA ⇌ 3-Oxohexanoyl-CoA + CoA | cytosol | 2.3.1.16 | SAG0313_RS116655 or (WP_000796100.1 or SAG0313_RS116655) | -
acetyl-CoA C-acyltransferase (hexanoyl-CoA) (r) | Acetyl-CoA + Hexanoyl-CoA (n-C6:0CoA) ⇌ 3-Oxooctanoyl-CoA + CoA | cytosol | 2.3.1.16 | SAG0313_RS116655 | -
acetyl-CoA C-acyltransferase (octanoyl-CoA) (r) | Acetyl-CoA + Octanoyl-CoA (n-C8:0CoA) ⇌ 3-Oxodecanoyl-CoA + CoA | cytosol | 2.3.1.16 | SAG0313_RS116655 | -
acetyl-CoA C-acyltransferase (decanoyl-CoA) (r) | Acetyl-CoA + Decanoyl-CoA (n-C10:0CoA) ⇌ 3-Oxododecanoyl-CoA + CoA | cytosol | 2.3.1.16 | SAG0313_RS116655 | -
acetyl-CoA C-acyltransferase (dodecanoyl-CoA) (r) | Acetyl-CoA + Dodecanoyl-CoA (n-C12:0CoA) ⇌ 3-Oxotetradecanoyl-CoA + CoA | cytosol | 2.3.1.16 | SAG0313_RS116655 | -
acetyl-CoA C-acyltransferase (tetradecanoyl-CoA) (r) | Acetyl-CoA + Tetradecanoyl-CoA (n-C14:0CoA) ⇌ 3-oxopalmitoyl-CoA(4-) + CoA | cytosol | 2.3.1.16 | SAG0313_RS116655 | -
Acetyl Coenzyme A Acp Transacylase | acyl carrier protein + Acetyl-CoA ⇌ Acetyl-ACP + CoA | cytosol | 2.3.1.38 | (SAG0313_RS113540 or SAG0313_RS114045) and SAG0313_RS114020 | -
(3S)-3-Hydroxyacyl-CoA:NAD+ oxidoreductase | (S)-3-Hydroxyacyl-CoA + NAD+ ⇌ 3-Oxoacyl-CoA + H+ + NADH | cytosol | - | SAG0313_RS113160 | -
(S)-3-Hydroxybutanoyl-CoA:NADP+ oxidoreductase | 3-Hydroxybutanoyl-CoA + NADP+ ⇌ Acetoacetyl-CoA + 2 H+ + NADPH | cytosol | - | SAG0313_RS113160 or WP_000153119.1 | -
Malonyl Coenzyme A-Acp Transacylase | acyl carrier protein + Malonyl-CoA ⇌ CoA + Malonyl-[acyl-carrier protein] | cytosol | 2.3.1.85 | SAG0313_RS114035 or fabD | -
Palmitoyl-CoA:retinol O-acyltransferase | O2 + Palmitoyl-CoA (n-C16:0CoA) + All-trans-Retinol → Retinyl Palmitate + CoA + H2O | cytosol | - | WP_032455382.1 or SAG0313_RS120630 | -

Genes: SAG0313_RS116655, WP_000796100.1, SAG0313_RS113540, SAG0313_RS114045, SAG0313_RS114020, SAG0313_RS113160, WP_000153119.1, SAG0313_RS114035, fabD, WP_032455382.1, SAG0313_RS120630

Subsystem: Fatty acid oxidation